Vitamin B6 metabolism in Staphylococcus aureus subsp. aureus MW2
Subsystem of 196620.5 (emmamglass/PATHGENN), a genome-scale metabolic model of Staphylococcus aureus subsp. aureus MW2. It holds 7 reactions and 8 genes.
The model file names no subsystems; reactions are grouped by the subsystem or pathway that their identifiers have in BiGG, VMH, KEGG or MetaCyc, so a group may be only a fragment of its pathway.
Gene identifiers with a prefix, such as cfm:BJL90_20215, appear to be sequence matches in KEGG and can belong to other species.

- 4-(Phosphonooxy)-threonine + H2O => 4-Hydroxy-L-threonine + Phosphate in the cytosol. O-Phospho-4-hydroxy-L-threonine phospho-lyase (adding water) (EC 4.2.3.1), encoded by cfm:BJL90_20215 or sam:MW1216.
- Pyridoxol + NADP <=> Pyridoxal + NADPH + H+ in the cytosol. PYRIDOXINE-4-DEHYDROGENASE-RXN (EC 1.1.1.65), encoded by eda:GWR55_17120 or pcay:FRD00_18030 or lcy:LC20004_06985.
- ATP + Pyridoxal <=> Pyridoxal phosphate + ADP + H+ in the cytosol. Rxnbwi-11.D (EC 2.7.1.35), encoded by sau:SA0537 or rsk:RSKD131_0231.
- NAD + 4-(Phosphonooxy)-threonine <=> 2-Amino-3-oxo-4-phosphonooxybutyrate + NADH + H+ in the cytosol. NAD-dependent threonine 4-phosphate dehydrogenase (EC 1.1.1.262), encoded by rhj:HZY79_12550.
- H+ + 2-Amino-3-oxo-4-phosphonooxybutyrate => 3-Amino-2-oxopropyl phosphate + CO2 in the cytosol. rxn05116, encoded by rhj:HZY79_12550.
- ATP + Pyridoxol <=> Pyridoxine phosphate + ADP + H+ in the cytosol. 2.7.1.35 (Plastidal) (EC 2.7.1.-), encoded by sau:SA0537 or rsk:RSKD131_0231.
- PM + ATP <=> Pyridoxamine phosphate + ADP + H+ in the cytosol. 2.7.1.35 (Plastidal), encoded by sau:SA0537 or rsk:RSKD131_0231.

Genes: cfm:BJL90_20215, sam:MW1216, eda:GWR55_17120, pcay:FRD00_18030, lcy:LC20004_06985, rhj:HZY79_12550, sau:SA0537, rsk:RSKD131_0231